A KEGG organism pathway
Organism: Gelria sp. Kuro-4 (Prokaryotes > Bacteria > Clostridia > Gelria)
Genes are placed on KEGG's reference pathway by orthology. The organism may not use every step.
Only part of this genome's gene assignments is listed here. (part 3 of 5)

Reaction sequence 38 (genes listed for only part of it)
Step 8: 3-Hydroxypimeloyl-[acp] methyl ester <=> Enoylpimeloyl-[acp] methyl ester. 3-Hydroxypimeloyl-[acp] methyl ester <=> Enoylpimeloyl-[acp] methyl ester + H2O (R10121, EC 4.2.1.59). Catalysed by 3-hydroxyacyl-[acyl-carrier-protein] dehydratase: fabZ.
Step 9: Enoylpimeloyl-[acp] methyl ester <=> Pimeloyl-[acyl-carrier protein] methyl ester. Reaction R10122.
Step 10: Pimeloyl-[acyl-carrier protein] methyl ester <=> Pimeloyl-[acyl-carrier protein]. Reaction R09725.

Reaction sequence 39
Step 1: UDP <=> dUDP. Reaction R02018 (nrdJ), as in step 7 of reaction sequence 33.
Step 2: dUDP <=> dUTP. Reaction R02331 (ndk), as in step 8 of reaction sequence 33.
Step 3: dUTP <=> dUMP. dUTP + H2O <=> dUMP + Diphosphate (R02100, EC 3.6.1.23). Catalysed by dUTP diphosphatase: dut (kuro4_17560).
Step 4: dUMP <=> dTMP. 5,10-Methylenetetrahydrofolate + dUMP + NADPH + H+ <=> Tetrahydrofolate + dTMP + NADP+ (R06613, EC 2.1.1.148). Catalysed by thymidylate synthase (FAD): kuro4_01140.
Step 5: dTMP <=> dTDP. ATP + dTMP <=> ADP + dTDP (R02094, EC 2.7.4.9). Catalysed by dTMP kinase: tmk (kuro4_04710).
Step 6: dTDP <=> dTTP. ATP + dTDP <=> ADP + dTTP (R02093, EC 2.7.4.6). Catalysed by nucleoside-diphosphate kinase: ndk.

Reaction sequence 40 (genes listed for only part of it)
Step 1: Sulfur-carrier protein <=> Adenylyl-[sulfur-carrier protein]. Reaction R07459.
Step 2: Adenylyl-[sulfur-carrier protein] <=> Thiocarboxy-[sulfur-carrier protein]. [Enzyme]-S-sulfanylcysteine + Adenylyl-[sulfur-carrier protein] + Reduced acceptor <=> AMP + Thiocarboxy-[sulfur-carrier protein] + [Enzyme]-cysteine + Acceptor (R07461, EC 2.8.1.4). Catalysed by tRNA uracil 4-sulfurtransferase: thiI (kuro4_03940).
Step 3: New starting compound: L-Tyrosine <=> Iminoglycine. L-Tyrosine + S-Adenosyl-L-methionine + Reduced acceptor <=> Iminoglycine + 4-Cresol + 5'-Deoxyadenosine + L-Methionine + Acceptor (R10246, EC 4.1.99.19). Catalysed by 2-iminoacetate synthase: thiH (kuro4_02100).
Step 4: 1-Deoxy-D-xylulose 5-phosphate + Iminoglycine + Thiocarboxy-[sulfur-carrier protein] <=> 2-[(2R,5Z)-2-Carboxy-4-methylthiazol-5(2H)-ylidene]ethyl phosphate. Reaction R10247.
Step 5: 2-[(2R,5Z)-2-Carboxy-4-methylthiazol-5(2H)-ylidene]ethyl phosphate <=> 2-(2-Carboxy-4-methylthiazol-5-yl)ethyl phosphate. Reaction R09977.
Step 6: New starting compound: Aminoimidazole ribotide <=> 4-Amino-2-methyl-5-(phosphooxymethyl)pyrimidine. Aminoimidazole ribotide + S-Adenosyl-L-methionine <=> 4-Amino-2-methyl-5-(phosphooxymethyl)pyrimidine + 5'-Deoxyadenosine + L-Methionine + Formate + CO (R03472, EC 4.1.99.17). Catalysed by phosphomethylpyrimidine synthase: thiC1 (kuro4_09730).
Step 7: 4-Amino-2-methyl-5-(phosphooxymethyl)pyrimidine <=> 4-Amino-5-hydroxymethyl-2-methylpyrimidine diphosphate. Reaction R04509 (kuro4_09700), as in step 3 of reaction sequence 22.
Step 8: 4-Amino-5-hydroxymethyl-2-methylpyrimidine diphosphate + 2-(2-Carboxy-4-methylthiazol-5-yl)ethyl phosphate <=> Thiamin monophosphate. 4-Amino-5-hydroxymethyl-2-methylpyrimidine diphosphate + 2-(2-Carboxy-4-methylthiazol-5-yl)ethyl phosphate <=> Thiamin monophosphate + Diphosphate + CO2 (R10712, EC 2.5.1.3). Catalysed by thiamine-phosphate pyrophosphorylase: thiE.
Step 9: Thiamin monophosphate <=> Thiamin diphosphate. Reaction R00617.

Reaction sequence 41 (genes listed for only part of it)
Step 1: L-Glutamate <=> LysW-L-glutamate. Reaction R10929.
Step 2: LysW-L-glutamate <=> LysW-L-glutamyl 5-phosphate. LysW-L-glutamate + ATP <=> LysW-L-glutamyl 5-phosphate + ADP (R10930, EC 2.7.2.19). Catalysed by [amino group carrier protein]-L-2-aminoadipate/L-glutamate 6-kinase: kuro4_23320.
Step 3: LysW-L-glutamyl 5-phosphate <=> LysW-L-glutamate 5-semialdehyde. LysW-L-glutamyl 5-phosphate + NADPH + H+ <=> LysW-L-glutamate 5-semialdehyde + NADP+ + Orthophosphate (R10931, EC 1.2.1.106). Catalysed by [amino group carrier protein]-6-phospho-L-2-aminoadipate/5-phospho-L-glutamate reductase: argC.
Step 4: LysW-L-glutamate 5-semialdehyde <=> LysW-L-ornithine. LysW-L-glutamate 5-semialdehyde + L-Glutamate <=> LysW-L-ornithine + 2-Oxoglutarate (R10932, EC 2.6.1.-). Catalysed by [amino-group carrier protein]-gamma-(L-lysyl/L-ornithyl)-L-glutamate aminotransferase: argD.
Step 5: LysW-L-ornithine <=> L-Ornithine. LysW-L-ornithine + H2O <=> L-Ornithine + alpha-Aminoadipate carrier protein LysW (R10933, EC 3.5.1.132). Catalysed by [amino group carrier protein]-lysine/ornithine hydrolase: kuro4_23300.

Reaction sequence 42 (genes listed for only part of it)
Step 1: D-Gluconic acid <=> 2-Dehydro-3-deoxy-D-gluconate. Reaction R01538.
Step 2: 2-Dehydro-3-deoxy-D-gluconate <=> 2-Dehydro-3-deoxy-6-phospho-D-gluconate. ATP + 2-Dehydro-3-deoxy-D-gluconate <=> ADP + 2-Dehydro-3-deoxy-6-phospho-D-gluconate (R01541, EC 2.7.1.45). Catalysed by 2-dehydro-3-deoxygluconokinase: kuro4_13800.
Step 3: 2-Dehydro-3-deoxy-6-phospho-D-gluconate <=> D-Glyceraldehyde 3-phosphate + Pyruvate (R05605, EC 4.1.2.14). Catalysed by 2-dehydro-3-deoxyphosphogluconate aldolase / (4S)-4-hydroxy-2-oxoglutarate aldolase: kuro4_13790.
Step 4: D-Glyceraldehyde 3-phosphate <=> 3-Phospho-D-glyceroyl phosphate. Reaction R01061 (kuro4_25270), as in step 6 of reaction sequence 3.
Step 5: 3-Phospho-D-glyceroyl phosphate <=> 3-Phospho-D-glycerate. Reaction R01512 (pgk), as in step 7 of reaction sequence 3.

Reaction sequence 43 (genes listed for only part of it)
Step 1: AMP <=> IMP. Reaction R00181.
Step 2: IMP <=> Inosine. IMP + H2O <=> Inosine + Orthophosphate (R01126, EC 3.1.3.5). Catalysed by 5'/3'-nucleotidase: surE (kuro4_18450).
Step 3: From the substrate of step 1: AMP <=> Adenosine. AMP + H2O <=> Adenosine + Orthophosphate (R00183, EC 3.1.3.5). Catalysed by 5'/3'-nucleotidase: surE.
Step 4: Adenosine <=> Inosine. Adenosine + H2O <=> Inosine + Ammonia (R01560, EC 3.5.4.4). Catalysed by purine-nucleoside/S-methyl-5'-thioadenosine phosphorylase / adenosine deaminase: kuro4_14860.
Step 5: Inosine <=> Hypoxanthine. Inosine + Orthophosphate <=> Hypoxanthine + alpha-D-Ribose 1-phosphate (R01863, EC 2.4.2.1). Catalysed by purine-nucleoside phosphorylase: punA (kuro4_20860); purine-nucleoside/S-methyl-5'-thioadenosine phosphorylase / adenosine deaminase: kuro4_14860.
Step 6: Hypoxanthine <=> Xanthine. Reaction R01768 or R01769.
Step 7: Xanthine <=> Urate. Reaction R02103 or R02107.

Reaction sequence 44
Step 1: Chorismate <=> Prephenate (R01715, EC 5.4.99.5). Catalysed by chorismate mutase: kuro4_20600; chorismate mutase: kuro4_18570.
Step 2: Prephenate <=> Phenylpyruvate. Prephenate <=> Phenylpyruvate + H2O + CO2 (R01373, EC 4.2.1.51). Catalysed by prephenate dehydratase: kuro4_13350.
Step 3: Phenylpyruvate <=> L-Phenylalanine. L-Phenylalanine + 2-Oxoglutarate <=> Phenylpyruvate + L-Glutamate (R00694, EC 2.6.1.1, 2.6.1.9). Catalysed by aspartate aminotransferase: kuro4_21530; histidinol-phosphate aminotransferase: hisC, kuro4_14790.

Reaction sequence 45
Step 1: Chorismate <=> Prephenate. Reaction R01715 (kuro4_20600, kuro4_18570), as in step 1 of reaction sequence 44.
Step 2: Prephenate <=> 3-(4-Hydroxyphenyl)pyruvate. Prephenate + NAD+ <=> 3-(4-Hydroxyphenyl)pyruvate + CO2 + NADH + H+ (R01728, EC 1.3.1.12). Catalysed by prephenate dehydrogenase: tyrA (kuro4_24640).
Step 3: 3-(4-Hydroxyphenyl)pyruvate <=> L-Tyrosine. L-Tyrosine + 2-Oxoglutarate <=> 3-(4-Hydroxyphenyl)pyruvate + L-Glutamate (R00734, EC 2.6.1.1, 2.6.1.9). Catalysed by aspartate aminotransferase: kuro4_21530; histidinol-phosphate aminotransferase: hisC, kuro4_14790.

Reaction sequence 46 (genes listed for only part of it)
Step 1: Pyruvate <=> (R)-2-Methylmalate. Reaction R07399.
Step 2: (R)-2-Methylmalate <=> 2-Methylmaleate. (R)-2-Methylmalate <=> 2-Methylmaleate + H2O (R03896, EC 4.2.1.35). Catalysed by 3-isopropylmalate/(R)-2-methylmalate dehydratase large subunit: leuC_1, leuC_2, kuro4_27070; 3-isopropylmalate/(R)-2-methylmalate dehydratase small subunit: kuro4_04520, kuro4_27080.
Step 3: 2-Methylmaleate <=> D-erythro-3-Methylmalate. 2-Methylmaleate + H2O <=> D-erythro-3-Methylmalate (R03898, EC 4.2.1.35). Catalysed by 3-isopropylmalate/(R)-2-methylmalate dehydratase large subunit: leuC_1, leuC_2, kuro4_27070; 3-isopropylmalate/(R)-2-methylmalate dehydratase small subunit: kuro4_04520, kuro4_27080.
Step 4: D-erythro-3-Methylmalate <=> 2-Oxobutanoate. 2-Oxobutanoate + CO2 + NADH + H+ <=> D-erythro-3-Methylmalate + NAD+ (R00994, EC 1.1.1.85). Catalysed by 3-isopropylmalate dehydrogenase: kuro4_24960.

Reaction sequence 47 (genes listed for only part of it)
Step 1: L-Threonine <=> 2-Oxobutanoate. L-Threonine <=> 2-Oxobutanoate + Ammonia (R00996, EC 4.3.1.19). Catalysed by threonine dehydratase: kuro4_01530, kuro4_05510.
Step 2: 2-Oxobutanoate <=> (S)-2-Aceto-2-hydroxybutanoate. Reaction R08648.
Step 3: (S)-2-Aceto-2-hydroxybutanoate => (R)-3-Hydroxy-3-methyl-2-oxopentanoate. Reaction R05069.
Step 4: (R)-3-Hydroxy-3-methyl-2-oxopentanoate => (R)-2,3-Dihydroxy-3-methylpentanoate. Reaction R05068.
Step 5: (R)-2,3-Dihydroxy-3-methylpentanoate <=> (S)-3-Methyl-2-oxopentanoic acid. (R)-2,3-Dihydroxy-3-methylpentanoate <=> (S)-3-Methyl-2-oxopentanoic acid + H2O (R05070, EC 4.2.1.9). Catalysed by dihydroxy-acid dehydratase: ilvD_1 (kuro4_10920), ilvD_2 (kuro4_12750), ilvD_3 (kuro4_14040), ilvD_4 (kuro4_14110), kuro4_19550, kuro4_20090.
Step 6: (S)-3-Methyl-2-oxopentanoic acid <=> L-Isoleucine. L-Isoleucine + 2-Oxoglutarate <=> (S)-3-Methyl-2-oxopentanoic acid + L-Glutamate (R02199, EC 2.6.1.42). Catalysed by branched-chain amino acid aminotransferase: ilvE.

Reaction sequence 48 (genes listed for only part of it)
Step 1: Acetyl-CoA <=> Malonyl-CoA. Reaction R00742.
Step 2: Malonyl-CoA <=> Malonyl-[acyl-carrier protein]. Malonyl-CoA + Acyl-carrier protein <=> CoA + Malonyl-[acyl-carrier protein] (R01626, EC 2.3.1.39). Catalysed by [acyl-carrier-protein] S-malonyltransferase: fabD (kuro4_15590).
Step 3: From the substrate of step 1: Acetyl-CoA <=> Acetyl-[acyl-carrier protein]. Reaction R01624.
Step 4: Acetyl-[acyl-carrier protein] + Malonyl-[acyl-carrier protein] <=> Acetoacetyl-[acp]. Reaction R04355 (kuro4_15620), as in step 1 of reaction sequence 1.
- Alternative to steps 3-4: Acetyl-CoA + Malonyl-[acyl-carrier protein] <=> Acetoacetyl-[acp]. Acetyl-CoA + Malonyl-[acyl-carrier protein] <=> Acetoacetyl-[acp] + CoA + CO2 (R10707, EC 2.3.1.180). Catalysed by 3-oxoacyl-[acyl-carrier-protein] synthase III: fabH_1 (kuro4_15570), fabH_2 (kuro4_21320).

Reaction sequence 49 (genes listed for only part of it)
Step 1: D-Fructose 6-phosphate <=> D-Mannose 6-phosphate. Reaction R00772.
Step 2: D-Mannose 6-phosphate <=> D-Mannose 1-phosphate (R01818, EC 5.4.2.8). Catalysed by phosphomannomutase / phosphoglucomutase: kuro4_07800.
Step 3: D-Mannose 1-phosphate <=> GDP-mannose. GTP + D-Mannose 1-phosphate <=> Diphosphate + GDP-mannose (R00885, EC 2.7.7.13). Catalysed by mannose-1-phosphate guanylyltransferase: manC (kuro4_07790).
Step 4: GDP-mannose <=> GDP-4-dehydro-6-deoxy-D-mannose. Reaction R00888 (gmdA), as in step 1 of reaction sequence 30.
Step 5: GDP-4-dehydro-6-deoxy-D-mannose <=> GDP-4-amino-4,6-dideoxy-alpha-D-mannose. Reaction R10460.

Reaction sequence 50 (genes listed for only part of it)
Step 1: 3-Phospho-D-glycerate <=> 3-Phosphonooxypyruvate. 3-Phospho-D-glycerate + NAD+ <=> 3-Phosphonooxypyruvate + NADH + H+ (R01513, EC 1.1.1.95). Catalysed by D-3-phosphoglycerate dehydrogenase / 2-oxoglutarate reductase: kuro4_09050, kuro4_09430, kuro4_09570, kuro4_12040, kuro4_12930, kuro4_20110, kuro4_26670, kuro4_27360.
Step 2: 3-Phosphonooxypyruvate <=> O-Phospho-L-serine. Reaction R04173.
Step 3: O-Phospho-L-serine <=> L-Serine. O-Phospho-L-serine + H2O <=> L-Serine + Orthophosphate (R00582, EC 3.1.3.3). Catalysed by phosphoserine phosphatase: pgmA (kuro4_09060).

Reaction sequence 51 (genes listed for only part of it)
Step 1: Propanoyl-CoA <=> (S)-Methylmalonyl-CoA. Reaction R01859.
Step 2: (S)-Methylmalonyl-CoA <=> (R)-Methylmalonyl-CoA. (R)-Methylmalonyl-CoA <=> (S)-Methylmalonyl-CoA (R02765, EC 5.1.99.1). Catalysed by methylmalonyl-CoA/ethylmalonyl-CoA epimerase: kuro4_17990.
Step 3: (R)-Methylmalonyl-CoA <=> Succinyl-CoA (R00833, EC 5.4.99.2). Catalysed by methylmalonyl-CoA mutase, N-terminal domain: kuro4_17960; methylmalonyl-CoA mutase, C-terminal domain: kuro4_17970.

Reaction sequence 52 (genes listed for only part of it)
Step 1: Phosphatidate <=> CDP-diacylglycerol. CTP + Phosphatidate <=> Diphosphate + CDP-diacylglycerol (R01799, EC 2.7.7.41). Catalysed by phosphatidate cytidylyltransferase: kuro4_17330.
Step 2: CDP-diacylglycerol <=> Phosphatidylserine. Reaction R01800.
Step 3: Phosphatidylserine <=> Phosphatidylethanolamine. Phosphatidylserine <=> Phosphatidylethanolamine + CO2 (R02055, EC 4.1.1.65). Catalysed by phosphatidylserine decarboxylase: kuro4_25160.

Reaction sequence 53 (genes listed for only part of it)
Step 1: GMP <=> Guanosine. GMP + H2O <=> Guanosine + Orthophosphate (R01227, EC 3.1.3.5). Catalysed by 5'/3'-nucleotidase: surE.
Step 2: Guanosine <=> Guanine. Guanosine + Orthophosphate <=> Guanine + alpha-D-Ribose 1-phosphate (R02147, EC 2.4.2.1). Catalysed by purine-nucleoside phosphorylase: punA; purine-nucleoside/S-methyl-5'-thioadenosine phosphorylase / adenosine deaminase: kuro4_14860.
Step 3: Guanine <=> Xanthine. Reaction R01676.
Step 4: Xanthine <=> Urate. Reaction R02103 or R02107.

Further reactions
- Hexanoyl-CoA <=> trans-Hex-2-enoyl-CoA. Hexanoyl-CoA + FAD <=> trans-Hex-2-enoyl-CoA + FADH2 (R04751, EC 1.3.8.1). Catalysed by butyryl-CoA dehydrogenase: kuro4_13050, kuro4_15400.
- Butanoyl-CoA <=> Crotonoyl-CoA. Butanoyl-CoA + FAD <=> FADH2 + Crotonoyl-CoA (R01175, EC 1.3.8.1). Catalysed by butyryl-CoA dehydrogenase: kuro4_13050, kuro4_15400.
- Crotonoyl-CoA <=> (S)-3-Hydroxybutanoyl-CoA. (S)-3-Hydroxybutanoyl-CoA <=> Crotonoyl-CoA + H2O (R03026, EC 4.2.1.150). Catalysed by short-chain-enoyl-CoA hydratase: kuro4_05150, crt (kuro4_13630).
- 2-Hydroxymuconate <=> gamma-Oxalocrotonate (R03966, EC 5.3.2.6). Catalysed by 4-oxalocrotonate tautomerase: xylH (kuro4_13280), kuro4_16240, kuro4_26130.
- 2-Hydroxy-5-methyl-cis,cis-muconate <=> 2-Oxo-5-methyl-cis-muconate (R05389, EC 5.3.2.6). Catalysed by 4-oxalocrotonate tautomerase: xylH, kuro4_16240, kuro4_26130.
- Propanal <=> Propanoyl-CoA. Propanal + NAD+ + CoA <=> Propanoyl-CoA + NADH + H+ (R09097, EC 1.2.1.87). Catalysed by propionaldehyde dehydrogenase: kuro4_24440, kuro4_26240.
- Pyruvate <=> Phosphoenolpyruvate. ATP + Pyruvate + Orthophosphate <=> AMP + Phosphoenolpyruvate + Diphosphate (R00206, EC 2.7.9.1). Catalysed by pyruvate, orthophosphate dikinase: kuro4_23950.
- (2S)-Ethylmalonyl-CoA <=> (2R)-Ethylmalonyl-CoA (R09979, EC 5.1.99.1). Catalysed by methylmalonyl-CoA/ethylmalonyl-CoA epimerase: kuro4_17990.
- 2-Oxoglutarate <=> L-Glutamate. L-Glutamate + NADP+ + H2O <=> 2-Oxoglutarate + Ammonia + NADPH + H+ (R00248, EC 1.4.1.3). Catalysed by glutamate dehydrogenase (NAD(P)+): kuro4_06400.
- L-Glutamate <=> L-threo-3-Methylaspartate. L-threo-3-Methylaspartate <=> L-Glutamate (R00262, EC 5.4.99.1). Catalysed by methylaspartate mutase epsilon subunit: kuro4_25050.
- D-Erythrose 4-phosphate + Glycerone phosphate <=> Sedoheptulose 1,7-bisphosphate. Sedoheptulose 1,7-bisphosphate <=> Glycerone phosphate + D-Erythrose 4-phosphate (R01829, EC 4.1.2.13). Catalysed by fructose-bisphosphate aldolase, class II: kuro4_08340, kuro4_16650.
- Dihydropteroate <=> Dihydrofolate. ATP + Dihydropteroate + L-Glutamate <=> ADP + Orthophosphate + Dihydrofolate (R02237, EC 6.3.2.12, 6.3.2.17). Catalysed by dihydrofolate synthase / folylpolyglutamate synthase: kuro4_24840.
- L-Methionine <=> S-Adenosyl-L-methionine. Orthophosphate + Diphosphate + S-Adenosyl-L-methionine <=> ATP + L-Methionine + H2O (R00177, EC 2.5.1.6). Catalysed by S-adenosylmethionine synthetase: metK (kuro4_23220).
- 5'-Methylthioadenosine <=> S-Methyl-5-thio-D-ribose 1-phosphate. 5'-Methylthioadenosine + Orthophosphate <=> Adenine + S-Methyl-5-thio-D-ribose 1-phosphate (R01402, EC 2.4.2.28). Catalysed by purine-nucleoside/S-methyl-5'-thioadenosine phosphorylase / adenosine deaminase: kuro4_14860.
- S-Methyl-5-thio-D-ribose 1-phosphate <=> S-Methyl-5-thio-D-ribulose 1-phosphate (R04420, EC 5.3.1.23). Catalysed by methylthioribose-1-phosphate isomerase: mtnA (kuro4_04180).
- 2-Hydroxy-3-keto-5-methylthiopentenyl-1-phosphate <=> 1,2-Dihydroxy-5-(methylthio)pent-1-en-3-one. 2-Hydroxy-3-keto-5-methylthiopentenyl-1-phosphate + H2O <=> 1,2-Dihydroxy-5-(methylthio)pent-1-en-3-one + Orthophosphate (R07394, EC 3.1.3.87). Catalysed by 2-hydroxy-3-keto-5-methylthiopentenyl-1-phosphate phosphatase: kuro4_05210.
- (R)-2,3-Dihydroxy-3-methylbutanoate <=> 3-Methyl-2-oxobutanoic acid. (R)-2,3-Dihydroxy-3-methylbutanoate <=> 3-Methyl-2-oxobutanoic acid + H2O (R04441, EC 4.2.1.9). Catalysed by dihydroxy-acid dehydratase: ilvD_1, ilvD_2, ilvD_3, ilvD_4, kuro4_19550, kuro4_20090.
- (5S,6S)-6-Amino-5-hydroxycyclohexa-1,3-diene-1-carboxylate <=> (1R,6S)-6-Amino-5-oxocyclohex-2-ene-1-carboxylate (R09707, EC 5.3.3.17). Catalysed by trans-2,3-dihydro-3-hydroxyanthranilate isomerase: kuro4_11530.
- L-2-Aminoadipate <=> 2-Oxoadipate. L-2-Aminoadipate + 2-Oxoglutarate <=> 2-Oxoadipate + L-Glutamate (R01939, EC 2.6.1.39). Catalysed by 2-aminoadipate transaminase: kuro4_05330.
- L-Serine <=> Hydroxypyruvate. L-Serine + Glyoxylate <=> Hydroxypyruvate + Glycine (R00588, EC 2.6.1.45). Catalysed by alanine-glyoxylate transaminase / serine-glyoxylate transaminase / serine-pyruvate transaminase: agxT (kuro4_09310).
- Hydroxypyruvate <=> D-Glycerate. D-Glycerate + NAD+ <=> Hydroxypyruvate + NADH + H+ (R01388, EC 1.1.1.26). Catalysed by glyoxylate reductase: kuro4_09580, kuro4_26750.
- D-Glycerate <=> 2-Phospho-D-glycerate. D-Glycerate + ATP <=> 2-Phospho-D-glycerate + ADP (R08572, EC 2.7.1.165). Catalysed by glycerate 2-kinase: kuro4_14380; glycerate 2-kinase: kuro4_28230.
- alpha-D-Glucose 6-phosphate <=> beta-D-Glucose 6-phosphate (R02739, EC 5.3.1.9). Catalysed by glucose-6-phosphate isomerase, archaeal: kuro4_26950.
- L-Glutamate <=> L-Glutamyl-tRNA(Glu). tRNA(Glu) + L-Glutamate + ATP <=> L-Glutamyl-tRNA(Glu) + Diphosphate + AMP (R05578, EC 6.1.1.17, 6.1.1.24). Catalysed by glutamyl-tRNA synthetase: gltX (kuro4_04350); nondiscriminating glutamyl-tRNA synthetase: kuro4_01170.
- Glyoxylate + L-Glutamate <=> 2-Oxoglutarate + Glycine. Glycine + 2-Oxoglutarate <=> Glyoxylate + L-Glutamate (R00372, EC 2.6.1.44, 2.6.1.-). Catalysed by alanine-glyoxylate transaminase / serine-glyoxylate transaminase / serine-pyruvate transaminase: agxT; 2-aminoadipate transaminase: kuro4_05330.
- Glyoxylate <=> Glycine. L-Alanine + Glyoxylate <=> Pyruvate + Glycine (R00369, EC 2.6.1.44, 2.6.1.-). Catalysed by alanine-glyoxylate transaminase / serine-glyoxylate transaminase / serine-pyruvate transaminase: agxT; 2-aminoadipate transaminase: kuro4_05330.
- Glycine <=> Ammonia. Glycine + Tetrahydrofolate + NAD+ <=> 5,10-Methylenetetrahydrofolate + Ammonia + CO2 + NADH + H+ (R01221, EC 1.4.1.27). Catalysed by dihydrolipoyl dehydrogenase: acoL_1, acoL_2.
- Uridine <=> alpha-D-Ribose 1-phosphate. Uridine + Orthophosphate <=> Uracil + alpha-D-Ribose 1-phosphate (R01876, EC 2.4.2.2). Catalysed by pyrimidine-nucleoside phosphorylase: kuro4_04170.
- D-Ribulose 1-phosphate <=> Glycerone phosphate. D-Ribulose 1-phosphate <=> Glycerone phosphate + Glycolaldehyde (R12696, EC 4.1.2.17). Catalysed by L-fuculose-phosphate aldolase: kuro4_12060.
- 1,4-Dihydroxy-2-naphthoate + all-trans-Polyprenyl diphosphate <=> Demethylmenaquinol. all-trans-Polyprenyl diphosphate + 1,4-Dihydroxy-2-naphthoate <=> Demethylmenaquinol + Diphosphate + CO2 (R10757, EC 2.5.1.74). Catalysed by 1,4-dihydroxy-2-naphthoate polyprenyltransferase: kuro4_06180, menA (kuro4_07450).
- Xylitol <=> D-Xylulose. Xylitol + NAD+ <=> D-Xylulose + NADH + H+ (R01896, EC 1.1.1.14). Catalysed by L-iditol 2-dehydrogenase: tdh (kuro4_03530), kuro4_14230.
- D-Xylulose <=> D-Xylulose 5-phosphate. ATP + D-Xylulose <=> ADP + D-Xylulose 5-phosphate (R01639, EC 2.7.1.17). Catalysed by xylulokinase: kuro4_12030, kuro4_16640.
- N-Succinyl-LL-2,6-diaminoheptanedioate <=> LL-2,6-Diaminoheptanedioate. N-Succinyl-LL-2,6-diaminoheptanedioate + H2O <=> Succinate + LL-2,6-Diaminoheptanedioate (R02734, EC 3.5.1.18). Catalysed by succinyl-diaminopimelate desuccinylase: kuro4_08380, kuro4_12450, kuro4_19300.
- Cob(II)yrinate a,c diamide <=> Adenosyl cobyrinate a,c diamide. 2 ATP + 2 Cob(II)yrinate a,c diamide + [Reduced NADPH---hemoprotein reductase] <=> 2 Triphosphate + 2 Adenosyl cobyrinate a,c diamide + [Oxidized NADPH---hemoprotein reductase] (R12184, EC 2.5.1.17). Catalysed by cob(I)alamin adenosyltransferase: btuR (kuro4_08050).
- Adenosyl cobyrinate a,c diamide <=> Adenosyl cobyrinate hexaamide. Adenosyl cobyrinate a,c diamide + 4 L-Glutamine + 4 ATP + 4 H2O <=> Adenosyl cobyrinate hexaamide + 4 L-Glutamate + 4 Orthophosphate + 4 ADP (R05225, EC 6.3.5.10). Catalysed by adenosylcobyric acid synthase: cobQ (kuro4_06610).
- Dimethylbenzimidazole <=> N1-(5-Phospho-alpha-D-ribosyl)-5,6-dimethylbenzimidazole. Nicotinate D-ribonucleotide + Dimethylbenzimidazole <=> Nicotinate + N1-(5-Phospho-alpha-D-ribosyl)-5,6-dimethylbenzimidazole + H+ (R04148, EC 2.4.2.21). Catalysed by nicotinate-nucleotide--dimethylbenzimidazole phosphoribosyltransferase: cobT (kuro4_06590).
- Adenosine-GDP-cobinamide + alpha-Ribazole <=> Cobamide coenzyme. Cobamide coenzyme + GMP <=> Adenosine-GDP-cobinamide + alpha-Ribazole (R05223, EC 2.7.8.26). Catalysed by adenosylcobinamide-GDP ribazoletransferase: kuro4_06630.
- 3-Hydroxy-L-kynurenine <=> 3-Hydroxyanthranilate. 3-Hydroxy-L-kynurenine + H2O <=> 3-Hydroxyanthranilate + L-Alanine (R02668, EC 3.7.1.3). Catalysed by kynureninase: kynU (kuro4_04120).
- Nicotinate D-ribonucleotide <=> Deamino-NAD+. ATP + Nicotinate D-ribonucleotide <=> Diphosphate + Deamino-NAD+ (R03005, EC 2.7.7.18). Catalysed by nicotinate-nucleotide adenylyltransferase: nadD (kuro4_13420).
- Deamino-NAD+ <=> NAD+. ATP + Deamino-NAD+ + Ammonia <=> AMP + Diphosphate + NAD+ (R00189, EC 6.3.1.5). Catalysed by NAD+ synthase: nadE_1 (kuro4_20040).
- Deamino-NAD+ <=> NAD+. ATP + Deamino-NAD+ + L-Glutamine + H2O <=> AMP + Diphosphate + NAD+ + L-Glutamate (R00257, EC 6.3.5.1). Catalysed by NAD+ synthase (glutamine-hydrolysing): nadE_2 (kuro4_20050).
- (2S,3R)-3-Hydroxybutane-1,2,3-tricarboxylate <=> Succinate. (2S,3R)-3-Hydroxybutane-1,2,3-tricarboxylate <=> Pyruvate + Succinate (R00409, EC 4.1.3.30). Catalysed by methylisocitrate lyase: kuro4_27830.
- L-Leucine <=> 4-Methyl-2-oxopentanoate. L-Leucine + 2-Oxoglutarate <=> 4-Methyl-2-oxopentanoate + L-Glutamate (R01090, EC 2.6.1.42). Catalysed by branched-chain amino acid aminotransferase: ilvE.
- Oxaloacetate <=> L-Aspartate. L-Aspartate + 2-Oxoglutarate <=> Oxaloacetate + L-Glutamate (R00355, EC 2.6.1.1). Catalysed by aspartate aminotransferase: kuro4_21530.
- N-Acetyl-L-citrulline <=> L-Citrulline. N-Acetyl-L-citrulline + H2O <=> Acetate + L-Citrulline (R09107, EC 3.5.1.16). Catalysed by acetylornithine deacetylase: argE (kuro4_06150).
- Anthraniloyl-CoA <=> 2-Methylquinolin-4-ol. Anthraniloyl-CoA + 2 Malonyl-CoA <=> 2-Methylquinolin-4-ol + 3 CO2 + 3 CoA (R12049, EC 2.3.1.-). Catalysed by acyl carrier protein: acpP (kuro4_15610).
- Indoleglycerol phosphate <=> Indole. Indoleglycerol phosphate <=> Indole + D-Glyceraldehyde 3-phosphate (R02340, EC 4.2.1.20). Catalysed by tryptophan synthase alpha chain: trpA; tryptophan synthase beta chain: trpB_2; tryptophan synthase beta chain: trpB_1.
- CO2 <=> CO. CO + H2O + 2 Oxidized ferredoxin <=> CO2 + 2 Reduced ferredoxin + 2 H+ (R07157, EC 1.2.7.4). Catalysed by anaerobic carbon-monoxide dehydrogenase iron sulfur subunit: kuro4_15900.
- 5,10-Methylenetetrahydrofolate <=> 5-Methyltetrahydrofolate. 5-Methyltetrahydrofolate + NAD+ <=> 5,10-Methylenetetrahydrofolate + NADH + H+ (R07168, EC 1.5.1.54). Catalysed by methylenetetrahydrofolate reductase (NADH): metF-1 (kuro4_13020).
- 2-Dehydro-3-deoxy-D-galactonate <=> 2-Dehydro-3-deoxy-6-phospho-D-galactonate. ATP + 2-Dehydro-3-deoxy-D-galactonate <=> ADP + 2-Dehydro-3-deoxy-6-phospho-D-galactonate (R03387, EC 2.7.1.58). Catalysed by 2-dehydro-3-deoxygalactonokinase: kuro4_13810.
- Cadaverine <=> 5-Aminopentanal. Cadaverine + 2-Oxoglutarate <=> 5-Aminopentanal + L-Glutamate (R12214, EC 2.6.1.82). Catalysed by putrescine aminotransferase: kuro4_03730.
- Thiamin monophosphate <=> Thiamine. Thiamin monophosphate + H2O <=> Thiamine + Orthophosphate (R02135, EC 3.1.3.100). Catalysed by ribosome biogenesis GTPase / thiamine phosphate phosphatase: rsgA (kuro4_15280).
- Thiamine <=> Thiamin diphosphate. ATP + Thiamine <=> AMP + Thiamin diphosphate (R00619, EC 2.7.6.2). Catalysed by thiamine pyrophosphokinase: kuro4_15300.
- 3-Ureidopropionate <=> beta-Alanine. 3-Ureidopropionate + H2O <=> beta-Alanine + CO2 + Ammonia (R00905, EC 3.5.1.6). Catalysed by beta-ureidopropionase: kuro4_24710; beta-ureidopropionase / N-carbamoyl-L-amino-acid hydrolase: kuro4_03070.
- (R)-3-Ureidoisobutyrate <=> (R)-3-Amino-2-methylpropanoate. (R)-3-Ureidoisobutyrate + H2O <=> (R)-3-Amino-2-methylpropanoate + CO2 + Ammonia (R04666, EC 3.5.1.6). Catalysed by beta-ureidopropionase: kuro4_24710; beta-ureidopropionase / N-carbamoyl-L-amino-acid hydrolase: kuro4_03070.
- N-Formimino-L-glutamate <=> L-Glutamate. 5-Formiminotetrahydrofolate + L-Glutamate <=> Tetrahydrofolate + N-Formimino-L-glutamate (R02287, EC 2.1.2.5). Catalysed by glutamate formiminotransferase / 5-formyltetrahydrofolate cyclo-ligase: kuro4_08460.
- Dethiobiotin <=> Biotin. Dethiobiotin + Sulfur donor + 2 S-Adenosyl-L-methionine + 2 e- + 2 H+ <=> Biotin + 2 L-Methionine + 2 5'-Deoxyadenosine (R01078, EC 2.8.1.6). Catalysed by biotin synthase: kuro4_09650.
- (S)-Allantoin <=> Allantoate. (S)-Allantoin + H2O <=> Allantoate (R02425, EC 3.5.2.5). Catalysed by allantoinase: allB (kuro4_16360).
- Glycine + NAD+ <=> ADP-5-ethyl-4-methylthiazole-2-carboxylate. NAD+ + Glycine + Hydrogen sulfide <=> Nicotinamide + ADP-5-ethyl-4-methylthiazole-2-carboxylate + 3 H2O (R12026, EC 2.4.2.59). Catalysed by sulfide-dependent adenosine diphosphate thiazole synthase: kuro4_04070.
- Ammonia <=> L-Glutamine. ATP + L-Glutamate + Ammonia <=> ADP + Orthophosphate + L-Glutamine (R00253, EC 6.3.1.2). Catalysed by glutamine synthetase: kuro4_22160.
- (2R)-O-Phospho-3-sulfolactate <=> (2R)-3-Sulfolactate. (2R)-O-Phospho-3-sulfolactate + H2O <=> (2R)-3-Sulfolactate + Orthophosphate (R05789, EC 3.1.3.71). Catalysed by 2-phosphosulfolactate phosphatase: comB (kuro4_04010).
- N-Acetylornithine <=> L-Ornithine. N-Acetylornithine + H2O <=> Acetate + L-Ornithine (R00669, EC 3.5.1.16). Catalysed by acetylornithine deacetylase: argE.
- L-Arginine <=> L-Ornithine + Urea. L-Arginine + H2O <=> L-Ornithine + Urea (R00551, EC 3.5.3.1). Catalysed by arginase: kuro4_10930.
- D-Glyceraldehyde <=> D-Glycerate. D-Glyceraldehyde + H2O + Oxidized ferredoxin <=> D-Glycerate + H+ + Reduced ferredoxin (R08571, EC 1.2.7.5). Catalysed by aldehyde:ferredoxin oxidoreductase: aorA_1 (kuro4_01650), kuro4_02270, kuro4_03300, aorA_2 (kuro4_03390), kuro4_09460, kuro4_15910, aorA_3 (kuro4_16010), kuro4_16310, aorA_4 (kuro4_20390), kuro4_25390.
- Propanoyl-CoA <=> Propenoyl-CoA. Electron-transferring flavoprotein + Propanoyl-CoA <=> Reduced electron-transferring flavoprotein + Propenoyl-CoA (R04432, EC 1.3.8.1). Catalysed by butyryl-CoA dehydrogenase: kuro4_13050, kuro4_15400.
- Ascorbate <=> L-Ascorbate 6-phosphate. Protein N(pi)-phospho-L-histidine + Ascorbate <=> Protein histidine + L-Ascorbate 6-phosphate (R07671, EC 2.7.1.194). Catalysed by ascorbate PTS system EIIB component: kuro4_16040; ascorbate PTS system EIIC component: ulaA (kuro4_16050).
- D-Altronate <=> 2-Dehydro-3-deoxy-D-gluconate. D-Altronate <=> 2-Dehydro-3-deoxy-D-gluconate + H2O (R01540, EC 4.2.1.7). Catalysed by altronate dehydratase small subunit: kuro4_00150, kuro4_10340, kuro4_12900, kuro4_24790; altronate dehydratase large subunit: kuro4_00140, uxaA (kuro4_10350), kuro4_12910, kuro4_24780.
- GTP <=> (8S)-3',8-Cyclo-7,8-dihydroguanosine 5'-triphosphate. GTP + S-Adenosyl-L-methionine + Reduced acceptor <=> (8S)-3',8-Cyclo-7,8-dihydroguanosine 5'-triphosphate + 5'-Deoxyadenosine + L-Methionine + Acceptor (R09394, EC 4.1.99.22). Catalysed by GTP 3',8-cyclase: moaA (kuro4_03240).
- (8S)-3',8-Cyclo-7,8-dihydroguanosine 5'-triphosphate <=> Precursor Z. (8S)-3',8-Cyclo-7,8-dihydroguanosine 5'-triphosphate + H2O <=> Precursor Z + Diphosphate (R11372, EC 4.6.1.17). Catalysed by cyclic pyranopterin monophosphate synthase: moaC (kuro4_03230).
- Adenylated molybdopterin <=> Molybdoenzyme molybdenum cofactor. Adenylated molybdopterin + Molybdate <=> Molybdoenzyme molybdenum cofactor + AMP + H2O (R09735, EC 2.10.1.1). Catalysed by molybdopterin molybdotransferase: kuro4_03250, kuro4_03260.

Name of this pathway: Metabolic pathways - Gelria sp. Kuro-4
KEGG pathway gek01100
